A KEGG organism pathway
Organism: Marinobacter sp. NP-4(2019) (Prokaryotes > Bacteria > other Gammaproteobacteria > Marinobacter) (part 6 of 9)
The steps and any description are KEGG's general ones. This genome's genes are matched to them by orthology.

Reaction sequence 92 (genes listed for only part of it):
3) N4-Acetylaminobutanal <=> 4-Acetamidobutanoate. N4-Acetylaminobutanal + NAD+ + H2O <=> 4-Acetamidobutanoate + NADH + H+ (R05050, EC 1.2.1.3). Catalysed by aldehyde dehydrogenase (NAD+): EHN06_01575, EHN06_20810.
4) 4-Acetamidobutanoate <=> 4-Aminobutanoate. Reaction R01987. No gene is listed for this step.

Reaction sequence 93 (genes listed for only part of it):
1) Triacylglycerol <=> 1,2-Diacyl-sn-glycerol. Triacylglycerol + H2O <=> 1,2-Diacyl-sn-glycerol + Fatty acid (R02250, EC 3.1.1.3). Catalysed by triacylglycerol lipase: EHN06_03765; TAG lipase / steryl ester hydrolase / phospholipase A2 / LPA acyltransferase: EHN06_11230.
2) 1,2-Diacyl-sn-glycerol <=> 1-Acylglycerol. 1,2-Diacyl-sn-glycerol + H2O <=> 1-Acylglycerol + Fatty acid (R02687, EC 3.1.1.3). Catalysed by triacylglycerol lipase: EHN06_03765; TAG lipase / steryl ester hydrolase / phospholipase A2 / LPA acyltransferase: EHN06_11230.
3) 1-Acylglycerol <=> Glycerol. Reaction R01351. No gene is listed for this step.

Reaction sequence 94 (genes listed for only part of it):
1) GMP <=> Guanosine. GMP + H2O <=> Guanosine + Orthophosphate (R01227, EC 3.1.3.5, 3.1.3.-). Catalysed by 5'/3'-nucleotidase: surE; GMP/IMP 5'-nucleotidase: EHN06_19180.
2) Guanosine <=> Guanine. Guanosine + Orthophosphate <=> Guanine + alpha-D-Ribose 1-phosphate (R02147, EC 2.4.2.1). Catalysed by purine-nucleoside/S-methyl-5'-thioadenosine phosphorylase / adenosine deaminase: pgeF; purine/pyrimidine-nucleoside phosphorylase: EHN06_14845.
3) Guanine <=> Xanthine. Reaction R01676. No gene is listed for this step.
4) Xanthine <=> Urate. Reaction R02103 or R02107. No gene is listed for this step.

Reaction sequence 95 (genes listed for only part of it):
1) Sedoheptulose 7-phosphate <=> D-glycero-alpha-D-manno-Heptose 7-phosphate (R09769, EC 5.3.1.28). Catalysed by D-sedoheptulose 7-phosphate isomerase: EHN06_04830.
2) D-glycero-alpha-D-manno-Heptose 7-phosphate <=> D-glycero-alpha-D-manno-Heptose 1,7-bisphosphate. Reaction R09770. No gene is listed for this step.
3) D-glycero-alpha-D-manno-Heptose 1,7-bisphosphate <=> D-glycero-alpha-D-manno-Heptose 1-phosphate. D-glycero-alpha-D-manno-Heptose 1,7-bisphosphate + H2O <=> D-glycero-alpha-D-manno-Heptose 1-phosphate + Orthophosphate (R09771, EC 3.1.3.83). Catalysed by D-glycero-D-manno-heptose 1,7-bisphosphate phosphatase: EHN06_00210.
4) D-glycero-alpha-D-manno-Heptose 1-phosphate <=> GDP-D-glycero-alpha-D-manno-heptose. Reaction R09772. No gene is listed for this step.

Reaction sequence 96 (genes listed for only part of it):
1) S,S-Dimethyl-beta-propiothetin <=> 3-(Methylthio)propanoate. Reaction R10333. No gene is listed for this step.
2) 3-(Methylthio)propanoate <=> 3-(Methylthio)propanoyl-CoA. ATP + 3-(Methylthio)propanoate + CoA <=> AMP + Diphosphate + 3-(Methylthio)propanoyl-CoA (R10820, EC 6.2.1.44). Catalysed by 3-(methylthio)propionyl---CoA ligase: EHN06_02855, EHN06_06965, EHN06_10090, EHN06_20820.
3) 3-(Methylthio)propanoyl-CoA <=> 3-(Methylthio)acryloyl-CoA. 3-(Methylthio)propanoyl-CoA + Acceptor <=> 3-(Methylthio)acryloyl-CoA + Reduced acceptor (R11130, EC 1.3.99.41). Catalysed by 3-(methylsulfanyl)propanoyl-CoA dehydrogenase: EHN06_02865, EHN06_14300, EHN06_14305, EHN06_20310.
4) 3-(Methylthio)acryloyl-CoA <=> Methanethiol + Acetaldehyde. Reaction R10936. No gene is listed for this step.

Further reactions:
* 3-Hydroxypropionyl-CoA <=> Propenoyl-CoA. 3-Hydroxypropionyl-CoA <=> Propenoyl-CoA + H2O (R03045, EC 4.2.1.17). Catalysed by enoyl-CoA hydratase: EHN06_20175; 3-hydroxyacyl-CoA dehydrogenase / enoyl-CoA hydratase / 3-hydroxybutyryl-CoA epimerase: EHN06_07805; 3-hydroxyacyl-CoA dehydrogenase / enoyl-CoA hydratase / 3-hydroxybutyryl-CoA epimerase / enoyl-CoA isomerase: fadB.
* Propenoyl-CoA <=> Propanoyl-CoA. Propanoyl-CoA + NADP+ <=> Propenoyl-CoA + NADPH + H+ (R00919, EC 1.3.1.-). Catalysed by acrylyl-CoA reductase (NADPH): EHN06_10935.
* 2-Methylfumaryl-CoA <=> 3-Methylfumaryl-CoA (R09283, EC 5.4.1.3). Catalysed by 2-methylfumaryl-CoA isomerase: EHN06_02530.
* (3S)-Citramalyl-CoA <=> Acetyl-CoA + Pyruvate (R00237, EC 4.1.3.25). Catalysed by (S)-citramalyl-CoA lyase: EHN06_02700.
* 3-Oxo-OPC8-CoA <=> OPC6-CoA. OPC6-CoA + Acetyl-CoA <=> CoA + 3-Oxo-OPC8-CoA (R07891, EC 2.3.1.16). Catalysed by acetyl-CoA acyltransferase: fadA.
* 3-Oxo-OPC6-CoA <=> OPC4-CoA. OPC4-CoA + Acetyl-CoA <=> CoA + 3-Oxo-OPC6-CoA (R07895, EC 2.3.1.16). Catalysed by acetyl-CoA acyltransferase: fadA.
* 3-Oxo-OPC4-CoA <=> (+)-7-Isojasmonic acid CoA. (+)-7-Isojasmonic acid CoA + Acetyl-CoA <=> CoA + 3-Oxo-OPC4-CoA (R07899, EC 2.3.1.16). Catalysed by acetyl-CoA acyltransferase: fadA.
* Acetoacetyl-CoA <=> (R)-3-Hydroxybutanoyl-CoA. (R)-3-Hydroxybutanoyl-CoA + NADP+ <=> Acetoacetyl-CoA + NADPH + H+ (R01977, EC 1.1.1.36). Catalysed by acetoacetyl-CoA reductase: phbB (EHN06_02870).
* (R)-3-Hydroxybutanoyl-CoA <=> Crotonoyl-CoA. (R)-3-Hydroxybutanoyl-CoA <=> Crotonoyl-CoA + H2O (R03027, EC 4.2.1.55). Catalysed by 3-hydroxybutyryl-CoA dehydratase: EHN06_02880.
* (2S)-Methylsuccinyl-CoA <=> 2-Methylfumaryl-CoA. (2S)-Methylsuccinyl-CoA + Electron-transferring flavoprotein <=> 2-Methylfumaryl-CoA + Reduced electron-transferring flavoprotein (R09293, EC 1.3.8.12). Catalysed by (2S)-methylsuccinyl-CoA dehydrogenase: EHN06_02515.
* 2-Oxoglutarate <=> L-Glutamate. L-Glutamate + NADP+ + H2O <=> 2-Oxoglutarate + Ammonia + NADPH + H+ (R00248, EC 1.4.1.13, 1.4.1.3). Catalysed by glutamate dehydrogenase (NAD(P)+): EHN06_20020; glutamate synthase (NADPH) large chain: EHN06_04450; glutamate synthase (NADPH) small chain: EHN06_04455.
* Uroporphyrinogen III <=> Precorrin 2. 2 S-Adenosyl-L-methionine + Uroporphyrinogen III <=> 2 S-Adenosyl-L-homocysteine + Precorrin 2 (R03194, EC 2.1.1.107). Catalysed by uroporphyrin-III C-methyltransferase: cobA (EHN06_11015); uroporphyrin-III C-methyltransferase: EHN06_03250.
* Sirohydrochlorin <=> Cobalt-sirohydrochlorin. Sirohydrochlorin + Cobalt ion <=> Cobalt-sirohydrochlorin + 2 H+ (R05807, EC 4.99.1.3). Catalysed by sirohydrochlorin cobaltochelatase: EHN06_09290.
* Cobyrinate <=> Cob(II)yrinate a,c diamide. Cobyrinate + 2 L-Glutamine + 2 ATP + 2 H2O <=> Cob(II)yrinate a,c diamide + 2 L-Glutamate + 2 ADP + 2 Orthophosphate (R05815, EC 6.3.5.11). Catalysed by cobyrinic acid a,c-diamide synthase: EHN06_01685.
* trans-Anhydromevalonate 5-phosphate <=> Isopentenyl phosphate. trans-Anhydromevalonate 5-phosphate <=> Isopentenyl phosphate + CO2 (R12895, EC 4.1.1.126). Catalysed by flavin prenyltransferase: EHN06_05170.
* 5-Aminopentanoate <=> 5-Oxopentanoate. 5-Aminopentanoate + 2-Oxoglutarate <=> 5-Oxopentanoate + L-Glutamate (R02274, EC 2.6.1.48). Catalysed by 4-aminobutyrate aminotransferase / (S)-3-amino-2-methylpropionate transaminase / 5-aminovalerate transaminase: gabT.
* 5-Oxopentanoate <=> Glutarate. 5-Oxopentanoate + NAD+ + H2O <=> Glutarate + NADH + H+ (R02401, EC 1.2.1.20). Catalysed by succinate-semialdehyde dehydrogenase / glutarate-semialdehyde dehydrogenase: EHN06_02860, EHN06_17765, EHN06_18700, EHN06_19655.
* Glutaryl-CoA <=> Crotonoyl-CoA. Glutaryl-CoA + Electron-transferring flavoprotein <=> Crotonoyl-CoA + Reduced electron-transferring flavoprotein + CO2 (R02488, EC 1.3.8.6). Catalysed by glutaryl-CoA dehydrogenase: EHN06_01530, EHN06_20160.
* 1,4-Dihydroxy-2-naphthoyl-CoA <=> 1,4-Dihydroxy-2-naphthoate. 1,4-Dihydroxy-2-naphthoyl-CoA + H2O <=> 1,4-Dihydroxy-2-naphthoate + CoA (R07262, EC 3.1.2.28). Catalysed by 1,4-dihydroxy-2-naphthoyl-CoA hydrolase: EHN06_02160.
* L-Lysine <=> D-Lysine (R00460, EC 5.1.1.10). Catalysed by amino-acid racemase: EHN06_08890.
* (R)-2-Hydroxyglutarate <=> 2-Oxoglutarate (R13036, EC 1.1.-.-). Catalysed by (R)-2-hydroxyglutarate dehydrogenase: EHN06_05915.
* Hydrogenobyrinate <=> Hydrogenobyrinate a,c diamide. Hydrogenobyrinate + 2 L-Glutamine + 2 ATP + 2 H2O <=> Hydrogenobyrinate a,c diamide + 2 Orthophosphate + 2 L-Glutamate + 2 ADP (R05224, EC 6.3.5.9). Catalysed by cobyrinic acid a,c-diamide synthase: EHN06_01685.
* Hydrogenobyrinate a,c diamide <=> Cob(II)yrinate a,c diamide. Hydrogenobyrinate a,c diamide + Cobalt ion + ATP + H2O <=> Cob(II)yrinate a,c diamide + Orthophosphate + ADP + H+ (R05227, EC 6.6.1.2). Catalysed by cobaltochelatase CobN: EHN06_01665.
* Hydroxypyruvate <=> D-Glycerate. D-Glycerate + NAD+ <=> Hydroxypyruvate + NADH + H+ (R01388, EC 1.1.1.29, 1.1.1.81). Catalysed by glycerate dehydrogenase: EHN06_16185; glyoxylate/hydroxypyruvate reductase: EHN06_01545.
* 2-Phosphoglycolate <=> Glycolate. 2-Phosphoglycolate + H2O <=> Glycolate + Orthophosphate (R01334, EC 3.1.3.18). Catalysed by phosphoglycolate phosphatase: EHN06_12770, EHN06_16475, EHN06_18090.
* Glycolate + Oxygen <=> Glyoxylate + Hydrogen peroxide (R00475, EC 1.1.3.15). Catalysed by glycolate dehydrogenase FAD-linked subunit: EHN06_16945; glycolate dehydrogenase FAD-binding subunit: glcE (EHN06_16940); glycolate dehydrogenase iron-sulfur subunit: EHN06_16935.
* Hydroxypyruvate <=> D-Glycerate. D-Glycerate + NADP+ <=> Hydroxypyruvate + NADPH + H+ (R01392, EC 1.1.1.79, 1.1.1.81). Catalysed by glyoxylate/hydroxypyruvate reductase: EHN06_01545.
* D-Glycerate <=> 3-Phospho-D-glycerate. ATP + D-Glycerate <=> ADP + 3-Phospho-D-glycerate (R01514, EC 2.7.1.31). Catalysed by D-glycerate 3-kinase: EHN06_07315.
* Glycine <=> Ammonia. Glycine + Tetrahydrofolate + NAD+ <=> 5,10-Methylenetetrahydrofolate + Ammonia + CO2 + NADH + H+ (R01221, EC 1.4.1.27). Catalysed by dihydrolipoyl dehydrogenase: lpdA, EHN06_17965; glycine cleavage system H protein: gcvH (EHN06_04335).
* Uridine <=> alpha-D-Ribose 1-phosphate. Uridine + Orthophosphate <=> Uracil + alpha-D-Ribose 1-phosphate (R01876, EC 2.4.2.2). Catalysed by purine/pyrimidine-nucleoside phosphorylase: EHN06_14845.
* Demethylmenaquinol <=> Menaquinol. Demethylmenaquinol + S-Adenosyl-L-methionine <=> Menaquinol + S-Adenosyl-L-homocysteine (R09736, EC 2.1.1.163). Catalysed by demethylmenaquinone methyltransferase / 2-methoxy-6-polyprenyl-1,4-benzoquinol methylase: ubiE.
* 2-(1,2-Epoxy-1,2-dihydrophenyl)acetyl-CoA <=> 2-Oxepin-2(3H)-ylideneacetyl-CoA (R09837, EC 5.3.3.18). Catalysed by 2-(1,2-epoxy-1,2-dihydrophenyl)acetyl-CoA isomerase: EHN06_02540, EHN06_02550.
* 3-Oxo-5,6-dehydrosuberyl-CoA <=> 5-Carboxy-2-pentenoyl-CoA. 3-Oxo-5,6-dehydrosuberyl-CoA + CoA <=> 5-Carboxy-2-pentenoyl-CoA + Acetyl-CoA (R09839, EC 2.3.1.223). Catalysed by 2-(1,2-epoxy-1,2-dihydrophenyl)acetyl-CoA isomerase: EHN06_02540, EHN06_02550.
* 5-Carboxy-2-pentenoyl-CoA <=> (3S)-3-Hydroxyadipyl-CoA. 5-Carboxy-2-pentenoyl-CoA + H2O <=> (3S)-3-Hydroxyadipyl-CoA (R06942, EC 4.2.1.17). Catalysed by enoyl-CoA hydratase: EHN06_20175; 3-hydroxyacyl-CoA dehydrogenase / enoyl-CoA hydratase / 3-hydroxybutyryl-CoA epimerase: EHN06_07805; 3-hydroxyacyl-CoA dehydrogenase / enoyl-CoA hydratase / 3-hydroxybutyryl-CoA epimerase / enoyl-CoA isomerase: fadB.
* (3S)-3-Hydroxyadipyl-CoA <=> 3-Oxoadipyl-CoA. (3S)-3-Hydroxyadipyl-CoA + NAD+ <=> 3-Oxoadipyl-CoA + NADH + H+ (R06941, EC 1.1.1.35). Catalysed by 3-hydroxyacyl-CoA dehydrogenase / enoyl-CoA hydratase / 3-hydroxybutyryl-CoA epimerase: EHN06_07805; 3-hydroxyacyl-CoA dehydrogenase / enoyl-CoA hydratase / 3-hydroxybutyryl-CoA epimerase / enoyl-CoA isomerase: fadB.
* 3-Oxoadipyl-CoA <=> Succinyl-CoA. Succinyl-CoA + Acetyl-CoA <=> CoA + 3-Oxoadipyl-CoA (R00829, EC 2.3.1.16). Catalysed by acetyl-CoA acyltransferase: fadA.
* Coproporphyrin III <=> Fe-coproporphyrin III. Fe-coproporphyrin III + 2 H+ <=> Coproporphyrin III + Fe2+ (R11329, EC 4.99.1.9). Catalysed by protoporphyrin/coproporphyrin ferrochelatase: EHN06_10865.
* Pyruvate <=> L-Alanine. L-Alanine + 2-Oxoglutarate <=> Pyruvate + L-Glutamate (R00258, EC 2.6.1.2). Catalysed by alanine-synthesizing transaminase: EHN06_12065.
* Anthraniloyl-CoA <=> 2-Methylquinolin-4-ol. Anthraniloyl-CoA + 2 Malonyl-CoA <=> 2-Methylquinolin-4-ol + 3 CO2 + 3 CoA (R12049, EC 2.3.1.-). Catalysed by acyl carrier protein: EHN06_12730.
* Indoleglycerol phosphate <=> Indole. Indoleglycerol phosphate <=> Indole + D-Glyceraldehyde 3-phosphate (R02340, EC 4.2.1.20). Catalysed by tryptophan synthase alpha chain: EHN06_11070; tryptophan synthase beta chain: trpB.
* D-4'-Phosphopantothenate <=> (R)-4'-Phosphopantothenoyl-L-cysteine. CTP + D-4'-Phosphopantothenate + L-Cysteine <=> CMP + Diphosphate + (R)-4'-Phosphopantothenoyl-L-cysteine (R04231, EC 6.3.2.5). Catalysed by phosphopantothenoylcysteine decarboxylase / phosphopantothenate---cysteine ligase: coaBC (EHN06_18275).
* (R)-4'-Phosphopantothenoyl-L-cysteine <=> Pantetheine 4'-phosphate. (R)-4'-Phosphopantothenoyl-L-cysteine <=> Pantetheine 4'-phosphate + CO2 (R03269, EC 4.1.1.36). Catalysed by phosphopantothenoylcysteine decarboxylase / phosphopantothenate---cysteine ligase: coaBC.
* Pantetheine 4'-phosphate <=> Dephospho-CoA. ATP + Pantetheine 4'-phosphate <=> Diphosphate + Dephospho-CoA (R03035, EC 2.7.7.3). Catalysed by pantetheine-phosphate adenylyltransferase: EHN06_18360.
* Acetate <=> Acetyl-CoA. ATP + Acetate + CoA <=> AMP + Diphosphate + Acetyl-CoA (R00235, EC 6.2.1.1). Catalysed by acetyl-CoA synthetase: acs (EHN06_05860), EHN06_06440.
* 2-Aminomuconate semialdehyde <=> 2-Aminomuconate. 2-Aminomuconate semialdehyde + NAD+ + H2O <=> 2-Aminomuconate + H+ + NADH (R03889, EC 1.2.1.32). Catalysed by aminomuconate-semialdehyde/2-hydroxymuconate-6-semialdehyde dehydrogenase: EHN06_02435.
* 5,10-Methylenetetrahydrofolate <=> 5-Methyltetrahydrofolate. 5-Methyltetrahydrofolate + NAD+ <=> 5,10-Methylenetetrahydrofolate + NADH + H+ (R07168, EC 1.5.1.54). Catalysed by methylenetetrahydrofolate reductase (NADH): EHN06_15280, metF (EHN06_16135).
* Thiamin monophosphate <=> Thiamine. Thiamin monophosphate + H2O <=> Thiamine + Orthophosphate (R02135, EC 3.1.3.100). Catalysed by ribosome biogenesis GTPase / thiamine phosphate phosphatase: rsgA (EHN06_14440).
* UDP-2,4-diacetamido-2,4,6-trideoxy-beta-L-idose <=> UDP-2,4-diacetamido-2,4,6-trideoxy-beta-L-gulose (R12563, EC 5.1.3.-). Catalysed by UDP-2,4-diacetamido-2,4,6-trideoxy-beta-L-idose 2-epimerase: neuC (EHN06_13590).
* 5-N-Acetyl-7-N-(D-alanyl)-legionaminic acid <=> CMP-5-N-acetyl-7-N-(D-alanyl)-legionaminic acid. 5-N-Acetyl-7-N-(D-alanyl)-legionaminic acid + CTP <=> CMP-5-N-acetyl-7-N-(D-alanyl)-legionaminic acid + Diphosphate (R12562, EC 2.7.7.-). Catalysed by 5-N-acetyl-7-N-(D-alanyl)-legionaminic acid cytidylyltransferase: EHN06_13570.
* 2-trans,6-trans-Farnesal <=> Farnesoic acid. 2-trans,6-trans-Farnesal + NAD+ + H2O <=> Farnesoic acid + NADH + H+ (R08146, EC 1.2.1.3). Catalysed by aldehyde dehydrogenase (NAD+): EHN06_01575, EHN06_20810.
* N-Formimino-L-glutamate <=> L-Glutamate. N-Formimino-L-glutamate + H2O <=> L-Glutamate + Formamide (R02285, EC 3.5.3.8). Catalysed by formiminoglutamase: hutG (EHN06_02930).
* L-Threonine <=> 2-Oxobutanoate. L-Threonine <=> 2-Oxobutanoate + Ammonia (R00996, EC 4.3.1.19). Catalysed by threonine dehydratase: ilvA, EHN06_19735.
* Ammonia <=> L-Glutamine. ATP + L-Glutamate + Ammonia <=> ADP + Orthophosphate + L-Glutamine (R00253, EC 6.3.1.2). Catalysed by glutamine synthetase: EHN06_04155, EHN06_11810.
* (2R)-3-Sulfolactate <=> 3-Sulfopyruvate. (2R)-3-Sulfolactate + NAD+ <=> 3-Sulfopyruvate + NADH + H+ (R07136, EC 1.1.1.37). Catalysed by malate dehydrogenase: EHN06_15205.
* Sedoheptulose 7-phosphate <=> D-glycero-beta-D-manno-Heptose 7-phosphate (R05645, EC 5.3.1.28). Catalysed by D-sedoheptulose 7-phosphate isomerase: EHN06_04830.
* D-glycero-beta-D-manno-Heptose 1,7-bisphosphate <=> D-glycero-beta-D-manno-Heptose 1-phosphate. D-glycero-beta-D-manno-Heptose 1,7-bisphosphate + H2O <=> D-glycero-beta-D-manno-Heptose 1-phosphate + Orthophosphate (R05647, EC 3.1.3.82). Catalysed by D-glycero-D-manno-heptose 1,7-bisphosphate phosphatase: EHN06_00210.
* L-Tyrosine <=> 3-(4-Hydroxyphenyl)pyruvate. L-Tyrosine + 2-Oxoglutarate <=> 3-(4-Hydroxyphenyl)pyruvate + L-Glutamate (R00734, EC 2.6.1.1, 2.6.1.9). Catalysed by aspartate aminotransferase: EHN06_08475, EHN06_18010; histidinol-phosphate aminotransferase: EHN06_08430, EHN06_14040.
* Dephospho-CoA <=> CoA. ATP + Dephospho-CoA <=> ADP + CoA (R00130, EC 2.7.1.24). Catalysed by dephospho-CoA kinase: EHN06_13960.
* Acetoacetate <=> (R)-3-Hydroxybutanoate. (R)-3-Hydroxybutanoate + NAD+ <=> Acetoacetate + NADH + H+ (R01361, EC 1.1.1.30). Catalysed by 3-hydroxybutyrate dehydrogenase: EHN06_00540.
* 3-Aminopropanal <=> beta-Alanine. 3-Aminopropanal + NAD+ + H2O <=> beta-Alanine + NADH + H+ (R00904, EC 1.2.1.3). Catalysed by aldehyde dehydrogenase (NAD+): EHN06_01575, EHN06_20810.
* 8-Amino-7-(carboxyamino)nonanoate <=> Dethiobiotin. 8-Amino-7-(carboxyamino)nonanoate + ATP <=> Dethiobiotin + ADP + Orthophosphate (R12934, EC 6.3.3.3). Catalysed by dethiobiotin synthetase: bioD.
* CDP-4-dehydro-6-deoxy-D-glucose <=> CDP-4-dehydro-3,6-dideoxy-D-glucose. CDP-4-dehydro-3,6-dideoxy-D-glucose + NAD+ + H2O <=> CDP-4-dehydro-6-deoxy-D-glucose + NADH + H+ (R03391, EC 1.17.1.1). Catalysed by CDP-4-dehydro-6-deoxyglucose reductase, E3: EHN06_03240.
* CDP-4-dehydro-6-deoxy-D-glucose <=> CDP-4-dehydro-3,6-dideoxy-D-glucose. CDP-4-dehydro-3,6-dideoxy-D-glucose + NADP+ + H2O <=> CDP-4-dehydro-6-deoxy-D-glucose + NADPH + H+ (R03392, EC 1.17.1.1). Catalysed by CDP-4-dehydro-6-deoxyglucose reductase, E3: EHN06_03240.
* Decaprenol phosphate + UDP-N-acetyl-D-glucosamine <=> GlcNAc-pyrophosphoryldecaprenol. UDP-N-acetyl-D-glucosamine + Decaprenol phosphate <=> UMP + GlcNAc-pyrophosphoryldecaprenol (R12075, EC 2.7.8.35). Catalysed by UDP-GlcNAc:undecaprenyl-phosphate/decaprenyl-phosphate GlcNAc-1-phosphate transferase: wecA (EHN06_13750).
* S-Adenosyl-L-homocysteine <=> L-Homocysteine. S-Adenosyl-L-homocysteine + H2O <=> Adenosine + L-Homocysteine (R00192, EC 3.13.2.1). Catalysed by adenosylhomocysteinase: EHN06_16130.
* 1D-myo-Inositol 3-phosphate <=> myo-Inositol. 1D-myo-Inositol 3-phosphate + H2O <=> myo-Inositol + Orthophosphate (R01187, EC 3.1.3.25). Catalysed by myo-inositol-1(or 4)-monophosphatase: EHN06_09195, EHN06_18015.
* L-Arginine <=> Agmatine. L-Arginine <=> Agmatine + CO2 (R00566, EC 4.1.1.19). Catalysed by arginine decarboxylase: EHN06_03400.
* (S)-Malate <=> Pyruvate + CO2. (S)-Malate + NADP+ <=> Pyruvate + CO2 + NADPH + H+ (R00216, EC 1.1.1.40). Catalysed by malate dehydrogenase (oxaloacetate-decarboxylating)(NADP+): EHN06_04400.
* Dihydrolipoylprotein <=> Lipoylprotein. Dihydrolipoylprotein + NAD+ <=> Lipoylprotein + NADH + H+ (R03815, EC 1.8.1.4). Catalysed by dihydrolipoyl dehydrogenase: lpdA, EHN06_17965.
* UDP-alpha-D-galactose <=> UDP-glucose. UDP-glucose <=> UDP-alpha-D-galactose (R00291, EC 5.1.3.2). Catalysed by UDP-glucose 4-epimerase: EHN06_11380, galE (EHN06_11800).
* sn-Glycerol 3-phosphate <=> 1-Acyl-sn-glycerol 3-phosphate. sn-Glycerol 3-phosphate + Acyl-CoA <=> 1-Acyl-sn-glycerol 3-phosphate + CoA (R00851, EC 2.3.1.15). Catalysed by glycerol-3-phosphate O-acyltransferase: plsB (EHN06_05815).
* 1-Acyl-sn-glycerol 3-phosphate <=> Phosphatidate. Phosphatidate + CoA <=> 1-Acyl-sn-glycerol 3-phosphate + Acyl-CoA (R02241, EC 2.3.1.51). Catalysed by 1-acyl-sn-glycerol-3-phosphate acyltransferase: EHN06_17350, EHN06_18595, EHN06_18820; TAG lipase / steryl ester hydrolase / phospholipase A2 / LPA acyltransferase: EHN06_11230.
* 1,2-Diacyl-sn-glycerol <=> Triacylglycerol. Triacylglycerol + CoA <=> 1,2-Diacyl-sn-glycerol + Acyl-CoA (R02251, EC 2.3.1.20). Catalysed by wax synthase / diacylglycerol O-acyltransferase: EHN06_01150, EHN06_04530, EHN06_16235, EHN06_17275, EHN06_17535, EHN06_19025.
* 2,5-Dioxopentanoate <=> 2-Oxoglutarate. 2,5-Dioxopentanoate + NADP+ + H2O <=> 2-Oxoglutarate + NADPH + H+ (R00264, EC 1.2.1.3). Catalysed by aldehyde dehydrogenase (NAD+): EHN06_01575, EHN06_20810.
* (S)-1-Pyrroline-5-carboxylate <=> L-Proline. L-Proline + NAD+ <=> (S)-1-Pyrroline-5-carboxylate + NADH + H+ (R01248, EC 1.5.1.2). Catalysed by pyrroline-5-carboxylate reductase: EHN06_03480.
* Prephenate <=> Phenylpyruvate. Prephenate <=> Phenylpyruvate + H2O + CO2 (R01373, EC 4.2.1.51). Catalysed by chorismate mutase / prephenate dehydratase: pheA.
* Phenylpyruvate <=> L-Phenylalanine. L-Phenylalanine + 2-Oxoglutarate <=> Phenylpyruvate + L-Glutamate (R00694, EC 2.6.1.1, 2.6.1.9). Catalysed by aspartate aminotransferase: EHN06_08475, EHN06_18010; histidinol-phosphate aminotransferase: EHN06_08430, EHN06_14040.
* Prephenate <=> 3-(4-Hydroxyphenyl)pyruvate. Prephenate + NAD+ <=> 3-(4-Hydroxyphenyl)pyruvate + CO2 + NADH + H+ (R01728, EC 1.3.1.12). Catalysed by cyclohexadieny/prephenate dehydrogenase / 3-phosphoshikimate 1-carboxyvinyltransferase: EHN06_08435.
* L-Ornithine <=> D-Ornithine (R00672, EC 5.1.1.10). Catalysed by amino-acid racemase: EHN06_08890.
* L-Arogenate <=> L-Phenylalanine. L-Arogenate <=> L-Phenylalanine + H2O + CO2 (R00691, EC 4.2.1.51). Catalysed by chorismate mutase / prephenate dehydratase: pheA.
* L-Ornithine <=> Putrescine. L-Ornithine <=> Putrescine + CO2 (R00670, EC 4.1.1.17). Catalysed by ornithine decarboxylase: EHN06_00480.
* Nitrite <=> Ammonia. Ammonia + 3 NADP+ + 2 H2O <=> Nitrite + 3 NADPH + 3 H+ (R00789, EC 1.7.1.4). Catalysed by nitrite reductase [NAD(P)H] large subunit: EHN06_01165.
* Hexadecanoic acid <=> Palmitoyl-CoA. ATP + Hexadecanoic acid + CoA <=> AMP + Palmitoyl-CoA + Diphosphate (R01280, EC 6.2.1.3). Catalysed by long-chain-fatty-acid---CoA ligase: EHN06_01435, EHN06_02545, EHN06_09050, EHN06_11255, EHN06_15015.
* Ubiquinone + NADH + H+ => Ubiquinol + NAD+. Ubiquinone + NADH + H+ + 4 H+ <=> Ubiquinol + NAD+ + 4 H+ (R11945, EC 7.1.1.2). Catalysed by NADH-quinone oxidoreductase subunit A: EHN06_00705; NADH-quinone oxidoreductase subunit B: EHN06_00710; NADH-quinone oxidoreductase subunit E: nuoE (EHN06_00720); NADH-quinone oxidoreductase subunit F: nuoF (EHN06_00725); NADH-quinone oxidoreductase subunit G: nuoG (EHN06_00730); NADH-quinone oxidoreductase subunit I: nuoI (EHN06_00740); NADH-quinone oxidoreductase subunit J: EHN06_00745; NADH-quinone oxidoreductase subunit K: nuoK (EHN06_00750); NADH-quinone oxidoreductase subunit L: EHN06_00755; NADH-quinone oxidoreductase subunit M: EHN06_00760; NADH-quinone oxidoreductase subunit N: nuoN (EHN06_00765); NADH-quinone oxidoreductase subunit C/D: EHN06_00715.
* D-Ribose 5-phosphate <=> 5-Phospho-alpha-D-ribose 1-diphosphate. ATP + D-Ribose 5-phosphate <=> AMP + 5-Phospho-alpha-D-ribose 1-diphosphate (R01049, EC 2.7.6.1). Catalysed by ribose-phosphate pyrophosphokinase: EHN06_05330, EHN06_10060.
* 2-Oxoadipate <=> Glutaryl-CoA. 2-Oxoadipate + CoA + NAD+ <=> Glutaryl-CoA + CO2 + NADH + H+ (R01933, EC 1.2.1.-). Catalysed by dihydrolipoyl dehydrogenase: lpdA, EHN06_17965; 2-oxoglutarate dehydrogenase E2 component (dihydrolipoamide succinyltransferase): odhB.
* Cadaverine <=> N-Hydroxycadaverine. Cadaverine + FADH2 + Oxygen <=> N-Hydroxycadaverine + FAD + H2O (R13598, EC 1.14.13.-). Catalysed by putrescine/cadaverine/1,3-diaminopropane N-hydroxylase: EHN06_20320.
* Malonyl-[acyl-carrier protein] + Hexadecanoyl-[acp] <=> 3-Oxostearoyl-[acp]. Hexadecanoyl-[acp] + Malonyl-[acyl-carrier protein] <=> 3-Oxostearoyl-[acp] + Acyl-carrier protein + CO2 (R07762, EC 2.3.1.179, 2.3.1.41). Catalysed by 3-oxoacyl-[acyl-carrier-protein] synthase I: EHN06_05245, EHN06_16690; 3-oxoacyl-[acyl-carrier-protein] synthase II: fabF.
* 3-Oxostearoyl-[acp] <=> (3R)-3-Hydroxyoctadecanoyl-[acyl-carrier protein]. 3-Oxostearoyl-[acp] + NADPH + H+ <=> (3R)-3-Hydroxyoctadecanoyl-[acyl-carrier protein] + NADP+ (R07763, EC 1.1.1.100). Catalysed by 3-oxoacyl-[acyl-carrier protein] reductase: fabG, EHN06_13415, EHN06_13510.
* (3R)-3-Hydroxyoctadecanoyl-[acyl-carrier protein] <=> (2E)-Octadecenoyl-[acp]. (3R)-3-Hydroxyoctadecanoyl-[acyl-carrier protein] <=> (2E)-Octadecenoyl-[acp] + H2O (R07764, EC 2.3.1.-, 4.2.1.-). Catalysed by 3-hydroxyacyl-[acyl-carrier-protein] dehydratase: fabZ.
* (2E)-Octadecenoyl-[acp] <=> Octadecanoyl-[acyl-carrier protein]. (2E)-Octadecenoyl-[acp] + NADH + H+ <=> Octadecanoyl-[acyl-carrier protein] + NAD+ (R07765, EC 1.3.1.9). Catalysed by enoyl-[acyl-carrier protein] reductase I: EHN06_11000.
* Retinol <=> Retinal. Retinol + NAD+ <=> Retinal + NADH + H+ (R02124, EC 1.1.1.1). Catalysed by alcohol dehydrogenase: EHN06_08560; S-(hydroxymethyl)glutathione dehydrogenase / alcohol dehydrogenase: EHN06_01950, EHN06_01995.
* CoA <=> Acyl-carrier protein. CoA + Apo-[acyl-carrier protein] <=> Adenosine 3',5'-bisphosphate + Acyl-carrier protein (R01625, EC 2.7.8.7). Catalysed by enterobactin synthetase component D / holo-[acyl-carrier protein] synthase: EHN06_05310.
* Acyl-carrier protein <=> Pantetheine 4'-phosphate. Acyl-carrier protein + H2O <=> Pantetheine 4'-phosphate + Apo-[acyl-carrier protein] (R01623, EC 3.1.4.14). Catalysed by acyl carrier protein phosphodiesterase: EHN06_10355.
* Pantetheine 4'-phosphate <=> Dephospho-CoA. Dephospho-CoA + H2O <=> Pantetheine 4'-phosphate + AMP (R03036, EC 3.6.1.9). Catalysed by nucleoside triphosphate diphosphatase: EHN06_05765.
* Acetyl-CoA <=> Malonyl-CoA. Malonyl-CoA <=> Acetyl-CoA + CO2 (R00233, EC 4.1.1.9). Catalysed by malonyl-CoA decarboxylase: EHN06_02875.
* Acetoacetyl-CoA <=> Acetoacetate. Succinyl-CoA + Acetoacetate <=> Succinate + Acetoacetyl-CoA (R00410, EC 2.8.3.5). Catalysed by 3-oxoacid CoA-transferase subunit A: EHN06_06615; 3-oxoacid CoA-transferase subunit B: EHN06_06610.
* Acetoacetyl-CoA <=> Acetoacetate. ATP + Acetoacetate + CoA <=> AMP + Diphosphate + Acetoacetyl-CoA (R01357, EC 6.2.1.16). Catalysed by acetoacetyl-CoA synthetase: EHN06_00545.
* (S)-3-Hydroxybutanoyl-CoA <=> (R)-3-Hydroxybutanoyl-CoA (R03276, EC 5.1.2.3). Catalysed by 3-hydroxyacyl-CoA dehydrogenase / enoyl-CoA hydratase / 3-hydroxybutyryl-CoA epimerase: EHN06_07805; 3-hydroxyacyl-CoA dehydrogenase / enoyl-CoA hydratase / 3-hydroxybutyryl-CoA epimerase / enoyl-CoA isomerase: fadB.
* (R)-3-Hydroxybutanoyl-CoA <=> Poly-beta-hydroxybutyrate. n (R)-3-Hydroxybutanoyl-CoA <=> Poly-beta-hydroxybutyrate + n CoA (R04254, EC 2.3.1.304). Catalysed by poly[(R)-3-hydroxyalkanoate] polymerase subunit PhaC: phaC (EHN06_11830), EHN06_19525.
* (R)-3-((R)-3-Hydroxybutanoyloxy)butanoate <=> (R)-3-Hydroxybutanoate. (R)-3-((R)-3-Hydroxybutanoyloxy)butanoate + H2O <=> 2 (R)-3-Hydroxybutanoate (R00048, EC 3.1.1.22). Catalysed by hydroxybutyrate-dimer hydrolase: EHN06_00515.
* 3-Oxopropanoate <=> beta-Alanine. beta-Alanine + 2-Oxoglutarate <=> 3-Oxopropanoate + L-Glutamate (R00908, EC 2.6.1.19). Catalysed by 4-aminobutyrate aminotransferase: EHN06_05895; 4-aminobutyrate aminotransferase / (S)-3-amino-2-methylpropionate transaminase / 5-aminovalerate transaminase: gabT.
* Propanoyl-CoA <=> Propanoyl phosphate. Propanoyl-CoA + Orthophosphate <=> Propanoyl phosphate + CoA (R00921, EC 2.3.1.8). Catalysed by phosphate acetyltransferase: EHN06_09265.
* Propanoyl-CoA <=> 2-Methylacetoacetyl-CoA. Propanoyl-CoA + Acetyl-CoA <=> CoA + 2-Methylacetoacetyl-CoA (R00927, EC 2.3.1.16). Catalysed by acetyl-CoA acyltransferase: fadA.
* Propanoyl-CoA <=> Enzyme N6-(S-propyldihydrolipoyl)lysine. Propanoyl-CoA + Enzyme N6-(dihydrolipoyl)lysine <=> CoA + Enzyme N6-(S-propyldihydrolipoyl)lysine (R10998, EC 2.3.1.168). Catalysed by 2-oxoisovalerate dehydrogenase E2 component (dihydrolipoyl transacylase): EHN06_03070, EHN06_06080.
* Fumarate <=> L-Aspartate. L-Aspartate <=> Fumarate + Ammonia (R00490, EC 4.3.1.1). Catalysed by aspartate ammonia-lyase: EHN06_15995.
* L-Glutamate <=> L-Glutamine. L-Glutamine + H2O <=> L-Glutamate + Ammonia (R00256, EC 6.3.5.5). Catalysed by carbamoyl-phosphate synthase large subunit: EHN06_17210; carbamoyl-phosphate synthase small subunit: EHN06_17215.
* L-Glutamate <=> D-Glutamate (R00260, EC 5.1.1.3). Catalysed by glutamate racemase: EHN06_05825.
* 2-Oxoglutarate <=> L-Glutamate. 2 L-Glutamate + NADP+ <=> L-Glutamine + 2-Oxoglutarate + NADPH + H+ (R00114, EC 1.4.1.13). Catalysed by glutamate synthase (NADPH) large chain: EHN06_04450; glutamate synthase (NADPH) small chain: EHN06_04455.
* L-Glutamate <=> (S)-1-Pyrroline-5-carboxylate. (S)-1-Pyrroline-5-carboxylate + NAD+ + 2 H2O <=> L-Glutamate + NADH + H+ (R00707, EC 1.2.1.88). Catalysed by RHH-type transcriptional regulator, proline utilization regulon repressor / proline dehydrogenase / delta 1-pyrroline-5-carboxylate dehydrogenase: putA.
* 2-Oxoglutarate <=> L-Glutamate. L-Glutamate + NAD+ + H2O <=> 2-Oxoglutarate + Ammonia + NADH + H+ (R00243, EC 1.4.1.2, 1.4.1.3). Catalysed by glutamate dehydrogenase (NAD(P)+): EHN06_20020; glutamate dehydrogenase: EHN06_13030, EHN06_15180, EHN06_19665.
* Glyoxylate <=> Glycolate. Glycolate + NADP+ <=> Glyoxylate + NADPH + H+ (R00465, EC 1.1.1.79). Catalysed by glyoxylate/hydroxypyruvate reductase: EHN06_01545.
* (4R)-4-Hydroxy-2-oxoglutarate <=> L-erythro-4-Hydroxyglutamate. L-erythro-4-Hydroxyglutamate + 2-Oxoglutarate <=> (4R)-4-Hydroxy-2-oxoglutarate + L-Glutamate (R05052, EC 2.6.1.1). Catalysed by aspartate aminotransferase: EHN06_08475, EHN06_18010.

This pathway is Metabolic pathways - Marinobacter sp. NP-4(2019).
KEGG pathway manp01100
